One subsystem of PlantCoreMetabolism v2.0.0 (cropsinsilico/tissue-specific-FBA-models), a genome-scale metabolic model of an organism or community that the file does not name: 14 reactions.

1. RIBULP3EPIM-RXN:ribulose phosphate 3-epimerase, EC 5.1.3.1
   RIBULOSE-5P ⇌ XYLULOSE-5-PHOSPHATE  (cytoplasm)

2. 3PGAREARR-RXN:Phosphoglycerate mutase, EC 5.4.2.1
   3-Phosphoglycerate ⇌ 2-PG  (cytoplasm)

3. 2PGADEHYDRAT-RXN:Phosphopyruvate hydratase, EC 4.2.1.11
   2-PG ⇌ H2O + PHOSPHO-ENOL-PYRUVATE  (cytoplasm)

4. PEPDEPHOS-RXN:Pyruvate kinase, EC 2.7.1.40
   0.85 H+ + 0.5 ADP + 0.5 aADP + PHOSPHO-ENOL-PYRUVATE → 0.35 aATP + Pyruvate + 0.65 ATP  (cytoplasm)

5. RIBULOSE-BISPHOSPHATE-CARBOXYLASE-RXN:Ribulose-bisphosphate carboxylase, EC 4.1.1.39
   H2O + CARBON-DIOXIDE + D-RIBULOSE-15-P2 → 2 3-Phosphoglycerate + 2 H+  (plastid)

6. 3PGAREARR-RXN:Phosphoglycerate mutase, EC 5.4.2.1
   3-Phosphoglycerate ⇌ 2-PG  (plastid)

7. 2PGADEHYDRAT-RXN:Phosphopyruvate hydratase, EC 4.2.1.11
   2-PG ⇌ H2O + PHOSPHO-ENOL-PYRUVATE  (plastid)

8. PEPDEPHOS-RXN:Pyruvate kinase, EC 2.7.1.40
   0.9 H+ + PHOSPHO-ENOL-PYRUVATE + 0.2 aADP + 0.8 ADP → 0.1 aATP + Pyruvate + 0.9 ATP  (plastid)

9. PHOSPHORIBULOKINASE-RXN:Phosphoribulokinase, EC 2.7.1.19
   RIBULOSE-5P + 0.1 aATP + 0.9 ATP → 0.9 H+ + D-RIBULOSE-15-P2 + 0.8 ADP + 0.2 aADP  (plastid)

10. 1TRANSKETO-RXN:Transketolase, EC 2.2.1.1
   Glyceraldehyde3-phosphate + D-SEDOHEPTULOSE-7-P ⇌ RIBOSE_5P + XYLULOSE-5-PHOSPHATE  (plastid)

11. RIB5PISOM-RXN:Ribose 5-phosphate epimerase, EC 5.3.1.6
   RIBOSE_5P ⇌ RIBULOSE-5P  (plastid)

12. RIBULP3EPIM-RXN:ribulose phosphate 3-epimerase, EC 5.1.3.1
   RIBULOSE-5P ⇌ XYLULOSE-5-PHOSPHATE  (plastid)

13. 2TRANSKETO-RXN:Transketolase, EC 2.2.1.1
   ERYTHROSE-4P + XYLULOSE-5-PHOSPHATE ⇌ FRUCTOSE-6P + Glyceraldehyde3-phosphate  (plastid)

14. TRANSALDOL-RXN:Transaldolase, EC 2.2.1.2
   Glyceraldehyde3-phosphate + D-SEDOHEPTULOSE-7-P ⇌ ERYTHROSE-4P + FRUCTOSE-6P  (plastid)

Subsystem: Rubiscoshunt